One subsystem of Lactobacillus crispatus strain VMC2 (Tjmoutinho/Lactobacillus), a genome-scale metabolic model of Lactobacillus crispatus: 6 reactions and 2 genes.
The model file names no subsystems; reactions are grouped by the subsystem or pathway that their identifiers have in BiGG, VMH, KEGG or MetaCyc, so a group may be only a fragment of its pathway.

reaction | equation | compartment | EC | gene rule | PMID
GTP 8,9-hydrolase | H2O + GTP → Formamidopyrimidine nucleoside triphosphate | cytosol | 3.5.4.16 | 47770__SBML_DOT#SBML_DOT__peg_._998 | -
formamidopyrimidine nucleoside triphosphate amidohydrolase | H2O + Formamidopyrimidine nucleoside triphosphate ⇌ Formate + H+ + 2,5-Diaminopyrimidine nucleoside triphosphate | cytosol | 3.5.4.16 | 47770__SBML_DOT#SBML_DOT__peg_._998 | -
2,5-Diaminopyrimidine nucleoside triphosphate mutase | 2,5-Diaminopyrimidine nucleoside triphosphate ⇌ 2,5-Diamino-6-(5'-triphosphoryl-3',4'-trihydroxy-2'-oxopentyl)- amino-4-oxopyrimidine | cytosol | 3.5.4.16 | 47770__SBML_DOT#SBML_DOT__peg_._998 | -
2-Amino-4-hydroxy-6-(erythro-1,2,3-trihydroxypropyl) dihydropteridine triphosphate hydrolase | 2,5-Diamino-6-(5'-triphosphoryl-3',4'-trihydroxy-2'-oxopentyl)- amino-4-oxopyrimidine → H2O + 7,8-Dihydroneopterin 3'-triphosphate | cytosol | 3.5.4.16 | 47770__SBML_DOT#SBML_DOT__peg_._998 | -
7,8-dihydropteroate:L-glutamate ligase (ADP-forming) | ATP + L-Glutamate + Dihydropteroate → ADP + Phosphate + H+ + Dihydrofolate | cytosol | 6.3.2.12, 6.3.2.17 | 47770__SBML_DOT#SBML_DOT__peg_._1306 and 47770__SBML_DOT#SBML_DOT__peg_._1306 | -
Tetrahydrofolate:L-glutamate gamma-ligase (ADP-forming) | ATP + L-Glutamate + Tetrahydrofolate → ADP + Phosphate + H+ + THF-L-glutamate | cytosol | 6.3.2.17 | 47770__SBML_DOT#SBML_DOT__peg_._1306 and 47770__SBML_DOT#SBML_DOT__peg_._1306 | -

Genes: 47770__SBML_DOT#SBML_DOT__peg_._998, 47770__SBML_DOT#SBML_DOT__peg_._1306

Subsystem: Folate biosynthesis